# Metabolic pathways - Bombus bifarius (two-form bumblebee) (part 2 of 9)
KEGG pathway bbif01100
Organism: Bombus bifarius (two-form bumblebee) (Eukaryotes > Animals > Insects > Hymenoptera)
Derived from the reference map by orthology, which does not show that the pathway is active here.

## De novo purine biosynthesis, PRPP + glutamine => IMP (module M00048, complete in this genome)
5. 2-(Formamido)-N1-(5'-phosphoribosyl)acetamidine <=> Aminoimidazole ribotide. ATP + 2-(Formamido)-N1-(5'-phosphoribosyl)acetamidine <=> ADP + Orthophosphate + Aminoimidazole ribotide (R04208, EC 6.3.3.1). Catalysed by phosphoribosylamine--glycine ligase / phosphoribosylglycinamide formyltransferase / phosphoribosylformylglycinamidine cyclo-ligase: Gart.
6. Aminoimidazole ribotide <=> 5-Carboxyamino-1-(5-phospho-D-ribosyl)imidazole. Reaction R07404. No gene is listed for this step.
7. 5-Carboxyamino-1-(5-phospho-D-ribosyl)imidazole <=> 1-(5-Phospho-D-ribosyl)-5-amino-4-imidazolecarboxylate. Reaction R07405. No gene is listed for this step.
* Alternative to steps 6-7: Aminoimidazole ribotide <=> 1-(5-Phospho-D-ribosyl)-5-amino-4-imidazolecarboxylate. 1-(5-Phospho-D-ribosyl)-5-amino-4-imidazolecarboxylate <=> Aminoimidazole ribotide + CO2 (R04209, EC 4.1.1.21). Catalysed by phosphoribosylaminoimidazole carboxylase / phosphoribosylaminoimidazole-succinocarboxamide synthase: Paics (117208120).
8. 1-(5-Phospho-D-ribosyl)-5-amino-4-imidazolecarboxylate <=> 1-(5'-Phosphoribosyl)-5-amino-4-(N-succinocarboxamide)-imidazole. ATP + 1-(5-Phospho-D-ribosyl)-5-amino-4-imidazolecarboxylate + L-Aspartate <=> ADP + Orthophosphate + 1-(5'-Phosphoribosyl)-5-amino-4-(N-succinocarboxamide)-imidazole (R04591, EC 6.3.2.6). Catalysed by phosphoribosylaminoimidazole carboxylase / phosphoribosylaminoimidazole-succinocarboxamide synthase: Paics.
9. 1-(5'-Phosphoribosyl)-5-amino-4-(N-succinocarboxamide)-imidazole <=> 1-(5'-Phosphoribosyl)-5-amino-4-imidazolecarboxamide. 1-(5'-Phosphoribosyl)-5-amino-4-(N-succinocarboxamide)-imidazole <=> Fumarate + 1-(5'-Phosphoribosyl)-5-amino-4-imidazolecarboxamide (R04559, EC 4.3.2.2). Catalysed by adenylosuccinate lyase: Adsl (117217287).
10. 1-(5'-Phosphoribosyl)-5-amino-4-imidazolecarboxamide <=> 1-(5'-Phosphoribosyl)-5-formamido-4-imidazolecarboxamide. 10-Formyltetrahydrofolate + 1-(5'-Phosphoribosyl)-5-amino-4-imidazolecarboxamide <=> Tetrahydrofolate + 1-(5'-Phosphoribosyl)-5-formamido-4-imidazolecarboxamide (R04560, EC 2.1.2.3). Catalysed by phosphoribosylaminoimidazolecarboxamide formyltransferase / IMP cyclohydrolase: 117204892.
11. 1-(5'-Phosphoribosyl)-5-formamido-4-imidazolecarboxamide <=> IMP. IMP + H2O <=> 1-(5'-Phosphoribosyl)-5-formamido-4-imidazolecarboxamide (R01127, EC 3.5.4.10). Catalysed by phosphoribosylaminoimidazolecarboxamide formyltransferase / IMP cyclohydrolase: 117204892.

## Leucine degradation, leucine => acetoacetate + acetyl-CoA (module M00036, complete in this genome)
1. L-Leucine <=> 4-Methyl-2-oxopentanoate. L-Leucine + 2-Oxoglutarate <=> 4-Methyl-2-oxopentanoate + L-Glutamate (R01090, EC 2.6.1.42). Catalysed by branched-chain amino acid aminotransferase: Bcat (117211883).
2. 4-Methyl-2-oxopentanoate + Enzyme N6-(lipoyl)lysine => [Dihydrolipoyllysine-residue (2-methylpropanoyl)transferase] S-(3-methylbutanoyl)dihydrolipoyllysine. 4-Methyl-2-oxopentanoate + Thiamin diphosphate <=> 3-Methyl-1-hydroxybutyl-ThPP + CO2 (R07601, EC 1.2.4.4). Catalysed by 2-oxoisovalerate dehydrogenase E1 component subunit alpha: BckdhA (117213109); 2-oxoisovalerate dehydrogenase E1 component subunit beta: BckdhB (117214728). Then: 3-Methyl-1-hydroxybutyl-ThPP + Enzyme N6-(lipoyl)lysine <=> [Dihydrolipoyllysine-residue (2-methylpropanoyl)transferase] S-(3-methylbutanoyl)dihydrolipoyllysine + Thiamin diphosphate (R07602, EC 1.2.4.4). Catalysed by 2-oxoisovalerate dehydrogenase E1 component subunit alpha: BckdhA; 2-oxoisovalerate dehydrogenase E1 component subunit beta: BckdhB.
3. [Dihydrolipoyllysine-residue (2-methylpropanoyl)transferase] S-(3-methylbutanoyl)dihydrolipoyllysine <=> 3-Methylbutanoyl-CoA + Enzyme N6-(dihydrolipoyl)lysine. 3-Methylbutanoyl-CoA + Enzyme N6-(dihydrolipoyl)lysine <=> CoA + [Dihydrolipoyllysine-residue (2-methylpropanoyl)transferase] S-(3-methylbutanoyl)dihydrolipoyllysine (R04097, EC 2.3.1.168). Catalysed by 2-oxoisovalerate dehydrogenase E2 component (dihydrolipoyl transacylase): Dbct (117212690).
4. Enzyme N6-(dihydrolipoyl)lysine <=> Enzyme N6-(lipoyl)lysine. Reaction R07618 (117210034), as in step 6 of module M00009.
5. From the product of step 3: 3-Methylbutanoyl-CoA <=> 3-Methylcrotonyl-CoA. 3-Methylbutanoyl-CoA + FAD <=> 3-Methylcrotonyl-CoA + FADH2 (R04095, EC 1.3.8.4, 1.3.8.7). Catalysed by acyl-CoA dehydrogenase: Mcad; isovaleryl-CoA dehydrogenase: 117209393.
6. 3-Methylcrotonyl-CoA <=> 3-Methylglutaconyl-CoA. ATP + 3-Methylcrotonyl-CoA + HCO3- <=> ADP + Orthophosphate + 3-Methylglutaconyl-CoA (R04138, EC 6.4.1.4). Catalysed by 3-methylcrotonyl-CoA carboxylase alpha subunit: Mccc1 (117209412); 3-methylcrotonyl-CoA carboxylase beta subunit: Mccc2 (117208887).
7. 3-Methylglutaconyl-CoA <=> (S)-3-Hydroxy-3-methylglutaryl-CoA. (S)-3-Hydroxy-3-methylglutaryl-CoA <=> 3-Methylglutaconyl-CoA + H2O (R02085, EC 4.2.1.18). Catalysed by methylglutaconyl-CoA hydratase: 117212448.
8. (S)-3-Hydroxy-3-methylglutaryl-CoA <=> Acetoacetate. (S)-3-Hydroxy-3-methylglutaryl-CoA <=> Acetyl-CoA + Acetoacetate (R01360, EC 4.1.3.4). Catalysed by hydroxymethylglutaryl-CoA lyase: Hmgcl (117209784).

## Gluconeogenesis, oxaloacetate => fructose-6P (module M00003, complete in this genome)
1. Oxaloacetate <=> Phosphoenolpyruvate. GTP + Oxaloacetate <=> GDP + Phosphoenolpyruvate + CO2 (R00431, EC 4.1.1.32). Catalysed by phosphoenolpyruvate carboxykinase (GTP): 117212543. Alternatively: ITP + Oxaloacetate <=> IDP + Phosphoenolpyruvate + CO2 (R00726, EC 4.1.1.32). Catalysed by phosphoenolpyruvate carboxykinase (GTP): 117212543.
2. Phosphoenolpyruvate <=> 2-Phospho-D-glycerate. Reaction R00658 (117210309, Eno), as in step 9 of module M00001.
3. 2-Phospho-D-glycerate <=> 3-Phospho-D-glycerate. Reaction R01518 (Pglym78), as in step 8 of module M00001.
4. 3-Phospho-D-glycerate <=> 3-Phospho-D-glyceroyl phosphate. Reaction R01512 (Pgk), as in step 7 of module M00001.
5. 3-Phospho-D-glyceroyl phosphate <=> D-Glyceraldehyde 3-phosphate. Reaction R01061 (117205254, 117205306), as in step 6 of module M00001.
6. D-Glyceraldehyde 3-phosphate <=> Glycerone phosphate. Reaction R01015 (Tpi), as in step 5 of module M00001.
7. Glycerone phosphate + D-Glyceraldehyde 3-phosphate <=> D-Fructose 1,6-bisphosphate. Reaction R01068 (Ald1, 117205501), as in step 4 of module M00001.
8. D-Fructose 1,6-bisphosphate <=> D-Fructose 6-phosphate. D-Fructose 1,6-bisphosphate + H2O <=> D-Fructose 6-phosphate + Orthophosphate (R00762, EC 3.1.3.11). Catalysed by fructose-1,6-bisphosphatase I: fbp (117211955).

## Glucuronate pathway (uronate pathway) (module M00014, complete in this genome)
1. UDP-glucose <=> UDP-glucuronate. UDP-glucose + H2O + 2 NAD+ <=> UDP-glucuronate + 2 NADH + 2 H+ (R00286, EC 1.1.1.22). Catalysed by UDPglucose 6-dehydrogenase: sgl (117216228).
2. UDP-glucuronate <=> beta-D-Glucuronoside. UDP-glucuronate + ROH <=> UDP + beta-D-Glucuronoside (R01383, EC 2.4.1.17). Catalysed by glucuronosyltransferase: 117204226, 117204274, 117208803, 117208804, 117208805, 117208936, 117213039, 117214853, 117214855, 117214856, 117214857, 117214858, 117214860.
3. beta-D-Glucuronoside <=> D-Glucuronate. H2O + beta-D-Glucuronoside <=> D-Glucuronate + Alcohol (R01478, EC 3.2.1.31). Catalysed by beta-glucuronidase: 117207880.
4. D-Glucuronate <=> L-Gulonate. L-Gulonate + NADP+ <=> D-Glucuronate + NADPH + H+ (R01481, EC 1.1.1.2). Catalysed by alcohol dehydrogenase (NADP+): 117204126, 117213088.
5. L-Gulonate <=> 3-Dehydro-L-gulonate. L-Gulonate + NAD+ <=> 3-Dehydro-L-gulonate + NADH + H+ (R02640, EC 1.1.1.45). Catalysed by L-gulonate 3-dehydrogenase: Had1 (117211061).
6. 3-Dehydro-L-gulonate <=> L-Xylulose. 3-Dehydro-L-gulonate <=> L-Xylulose + CO2 (R01905, EC 4.1.1.34). Catalysed by dehydro-L-gulonate decarboxylase: 117205395.
7. L-Xylulose <=> Xylitol. Xylitol + NADP+ <=> L-Xylulose + NADPH + H+ (R01904, EC 1.1.1.10). Catalysed by L-xylulose reductase: 117204494.
8. Xylitol <=> D-Xylulose. Xylitol + NAD+ <=> D-Xylulose + NADH + H+ (R01896, EC 1.1.1.14). Catalysed by L-iditol 2-dehydrogenase: 117214712.
9. D-Xylulose <=> D-Xylulose 5-phosphate. ATP + D-Xylulose <=> ADP + D-Xylulose 5-phosphate (R01639, EC 2.7.1.17). Catalysed by xylulokinase: 117204044.

## Adenine ribonucleotide degradation, AMP => Urate (module M00958, complete in this genome)
1. AMP <=> IMP. AMP + H2O <=> IMP + Ammonia (R00181, EC 3.5.4.6). Catalysed by AMP deaminase: AMPdeam (117211960).
2. IMP <=> Inosine. IMP + H2O <=> Inosine + Orthophosphate (R01126, EC 3.1.3.5). Catalysed by 5'-nucleotidase: Nt5b (117209705); 5'-nucleotidase: 117205841.
3. From the substrate of step 1: AMP <=> Adenosine. AMP + H2O <=> Adenosine + Orthophosphate (R00183, EC 3.1.3.5). Catalysed by 5'-nucleotidase: Nt5b; 5'-nucleotidase: 117205841.
4. Adenosine <=> Inosine. Adenosine + H2O <=> Inosine + Ammonia (R01560, EC 3.5.4.4). Catalysed by adenosine deaminase CECR1: 117216600.
5. Inosine <=> Hypoxanthine. Inosine + Orthophosphate <=> Hypoxanthine + alpha-D-Ribose 1-phosphate (R01863, EC 2.4.2.1). Catalysed by purine-nucleoside phosphorylase: 117205295.
6. Hypoxanthine <=> Xanthine. Hypoxanthine + NAD+ + H2O <=> Xanthine + NADH + H+ (R01768, EC 1.17.1.4). Catalysed by xanthine dehydrogenase/oxidase: ry (117204638), 117214341. Alternatively: Hypoxanthine + Oxygen + H2O <=> Xanthine + Hydrogen peroxide (R01769, EC 1.17.3.2). Catalysed by xanthine dehydrogenase/oxidase: ry, 117214341.
7. Xanthine <=> Urate. Xanthine + NAD+ + H2O <=> Urate + NADH + H+ (R02103, EC 1.17.1.4). Catalysed by xanthine dehydrogenase/oxidase: ry, 117214341. Alternatively: Xanthine + H2O + Oxygen <=> Urate + Hydrogen peroxide (R02107, EC 1.17.3.2). Catalysed by xanthine dehydrogenase/oxidase: ry, 117214341.

## Deoxyribonucleotide biosynthesis, ADP/GDP/CDP/UDP => dATP/dGTP/dCTP/dUTP (module M00053, complete in this genome)
1. ADP <=> dADP. dADP + Thioredoxin disulfide + H2O <=> Thioredoxin + ADP (R02017, EC 1.17.4.1). Catalysed by ribonucleoside-diphosphate reductase subunit M1: RnrL (117213680); ribonucleoside-diphosphate reductase subunit M2: RnrS (117205694).
2. dADP <=> dATP. ATP + dADP <=> ADP + dATP (R01137, EC 2.7.4.6). Catalysed by nucleoside-diphosphate kinase: awd (117207701), nmdyn-D7 (117209605), 117210690.
3. New starting compound: GDP <=> dGDP. dGDP + Thioredoxin disulfide + H2O <=> GDP + Thioredoxin (R02019, EC 1.17.4.1). Catalysed by ribonucleoside-diphosphate reductase subunit M1: RnrL; ribonucleoside-diphosphate reductase subunit M2: RnrS.
4. dGDP <=> dGTP. ATP + dGDP <=> ADP + dGTP (R01857, EC 2.7.4.6). Catalysed by nucleoside-diphosphate kinase: awd, nmdyn-D7, 117210690.
5. New starting compound: CDP <=> dCDP. dCDP + Thioredoxin disulfide + H2O <=> Thioredoxin + CDP (R02024, EC 1.17.4.1). Catalysed by ribonucleoside-diphosphate reductase subunit M1: RnrL; ribonucleoside-diphosphate reductase subunit M2: RnrS.
6. dCDP <=> dCTP. ATP + dCDP <=> ADP + dCTP (R02326, EC 2.7.4.6). Catalysed by nucleoside-diphosphate kinase: awd, nmdyn-D7, 117210690.
7. New starting compound: UDP <=> dUDP. dUDP + Thioredoxin disulfide + H2O <=> Thioredoxin + UDP (R02018, EC 1.17.4.1). Catalysed by ribonucleoside-diphosphate reductase subunit M1: RnrL; ribonucleoside-diphosphate reductase subunit M2: RnrS.
8. dUDP <=> dUTP. ATP + dUDP <=> ADP + dUTP (R02331, EC 2.7.4.6). Catalysed by nucleoside-diphosphate kinase: awd, nmdyn-D7, 117210690.

## beta-Oxidation, peroxisome, VLCFA (module M00861, complete in this genome)
1. (6Z,9Z,12Z,15Z,18Z,21Z)-Tetracosahexaenoyl-CoA => (2E,6Z,9Z,12Z,15Z,18Z,21Z)-Tetracosaheptaenoyl-CoA. (6Z,9Z,12Z,15Z,18Z,21Z)-Tetracosahexaenoyl-CoA + Oxygen <=> (2E,6Z,9Z,12Z,15Z,18Z,21Z)-Tetracosaheptaenoyl-CoA + Hydrogen peroxide (R07934, EC 1.3.3.6). Catalysed by acyl-CoA oxidase: 117205742, 117205743, 117205744, 117212094.
2. (2E,6Z,9Z,12Z,15Z,18Z,21Z)-Tetracosaheptaenoyl-CoA => (3R,6Z,9Z,12Z,15Z,18Z,21Z)-3-Hydroxytetracosahexaenoyl-CoA. (3R,6Z,9Z,12Z,15Z,18Z,21Z)-3-Hydroxytetracosahexaenoyl-CoA <=> (2E,6Z,9Z,12Z,15Z,18Z,21Z)-Tetracosaheptaenoyl-CoA + H2O (R07935, EC 4.2.1.119). Catalysed by (3R)-3-hydroxyacyl-CoA dehydrogenase / 3a,7a,12a-trihydroxy-5b-cholest-24-enoyl-CoA hydratase / enoyl-CoA hydratase 2: Mfe2 (117204816).
3. (3R,6Z,9Z,12Z,15Z,18Z,21Z)-3-Hydroxytetracosahexaenoyl-CoA => (6Z,9Z,12Z,15Z,18Z,21Z)-3-Oxotetracosahexaenoyl-CoA. (3R,6Z,9Z,12Z,15Z,18Z,21Z)-3-Hydroxytetracosahexaenoyl-CoA + NAD+ <=> (6Z,9Z,12Z,15Z,18Z,21Z)-3-Oxotetracosahexaenoyl-CoA + NADH + H+ (R07936, EC 1.1.1.-). Catalysed by (3R)-3-hydroxyacyl-CoA dehydrogenase / 3a,7a,12a-trihydroxy-5b-cholest-24-enoyl-CoA hydratase / enoyl-CoA hydratase 2: Mfe2.
4. (6Z,9Z,12Z,15Z,18Z,21Z)-3-Oxotetracosahexaenoyl-CoA => (4Z,7Z,10Z,13Z,16Z,19Z)-Docosahexaenoyl-CoA. (4Z,7Z,10Z,13Z,16Z,19Z)-Docosahexaenoyl-CoA + Acetyl-CoA <=> CoA + (6Z,9Z,12Z,15Z,18Z,21Z)-3-Oxotetracosahexaenoyl-CoA (R07937, EC 2.3.1.176). Catalysed by sterol carrier protein 2: ScpX (117211632).
5. New starting compound: (6Z,9Z,12Z,15Z,18Z)-Tetracosapentaenoyl-CoA => (2E,6Z,9Z,12Z,15Z,18Z)-Tetracosahexaenoyl-CoA. (6Z,9Z,12Z,15Z,18Z)-Tetracosapentaenoyl-CoA + Oxygen <=> (2E,6Z,9Z,12Z,15Z,18Z)-Tetracosahexaenoyl-CoA + Hydrogen peroxide (R07950, EC 1.3.3.6). Catalysed by acyl-CoA oxidase: 117205742, 117205743, 117205744, 117212094.
6. (2E,6Z,9Z,12Z,15Z,18Z)-Tetracosahexaenoyl-CoA => (3R,6Z,9Z,12Z,15Z,18Z)-3-Hydroxytetracosapentaenoyl-CoA. (3R,6Z,9Z,12Z,15Z,18Z)-3-Hydroxytetracosapentaenoyl-CoA <=> (2E,6Z,9Z,12Z,15Z,18Z)-Tetracosahexaenoyl-CoA + H2O (R07951, EC 4.2.1.119). Catalysed by (3R)-3-hydroxyacyl-CoA dehydrogenase / 3a,7a,12a-trihydroxy-5b-cholest-24-enoyl-CoA hydratase / enoyl-CoA hydratase 2: Mfe2.
7. (3R,6Z,9Z,12Z,15Z,18Z)-3-Hydroxytetracosapentaenoyl-CoA => (6Z,9Z,12Z,15Z,18Z)-3-Oxotetracosapentaenoyl-CoA. (3R,6Z,9Z,12Z,15Z,18Z)-3-Hydroxytetracosapentaenoyl-CoA + NAD+ <=> (6Z,9Z,12Z,15Z,18Z)-3-Oxotetracosapentaenoyl-CoA + NADH + H+ (R07952, EC 1.1.1.-). Catalysed by (3R)-3-hydroxyacyl-CoA dehydrogenase / 3a,7a,12a-trihydroxy-5b-cholest-24-enoyl-CoA hydratase / enoyl-CoA hydratase 2: Mfe2.
8. (6Z,9Z,12Z,15Z,18Z)-3-Oxotetracosapentaenoyl-CoA => (4Z,7Z,10Z,13Z,16Z)-Docosapentaenoyl-CoA. (4Z,7Z,10Z,13Z,16Z)-Docosapentaenoyl-CoA + Acetyl-CoA <=> CoA + (6Z,9Z,12Z,15Z,18Z)-3-Oxotetracosapentaenoyl-CoA (R07953, EC 2.3.1.176). Catalysed by sterol carrier protein 2: ScpX.

## Heme biosynthesis, animals and fungi, glycine => heme (module M00868, complete in this genome)
1. Glycine <=> 5-Aminolevulinate. Succinyl-CoA + Glycine <=> 5-Aminolevulinate + CoA + CO2 (R00830, EC 2.3.1.37). Catalysed by 5-aminolevulinate synthase: Alas (117211563).
2. 5-Aminolevulinate <=> Porphobilinogen. 2 5-Aminolevulinate <=> Porphobilinogen + 2 H2O (R00036, EC 4.2.1.24). Catalysed by porphobilinogen synthase: Pbgs (117206034).
3. Porphobilinogen <=> Hydroxymethylbilane. 4 Porphobilinogen + H2O <=> Hydroxymethylbilane + 4 Ammonia (R00084, EC 2.5.1.61). Catalysed by hydroxymethylbilane synthase: l(3)02640 (117206620).
4. Hydroxymethylbilane <=> Uroporphyrinogen III. Hydroxymethylbilane <=> Uroporphyrinogen III + H2O (R03165, EC 4.2.1.75). Catalysed by uroporphyrinogen-III synthase: Uros1 (117205110).
5. Uroporphyrinogen III <=> Coproporphyrinogen III. Uroporphyrinogen III <=> Coproporphyrinogen III + 4 CO2 (R03197, EC 4.1.1.37). Catalysed by uroporphyrinogen decarboxylase: Urod (117210383).
6. Coproporphyrinogen III <=> Protoporphyrinogen IX. Coproporphyrinogen III + Oxygen <=> Protoporphyrinogen IX + 2 CO2 + 2 H2O (R03220, EC 1.3.3.3). Catalysed by coproporphyrinogen III oxidase: Coprox (117208077).
7. Protoporphyrinogen IX <=> Protoporphyrin. Protoporphyrinogen IX + 3 Oxygen <=> Protoporphyrin + 3 Hydrogen peroxide (R03222, EC 1.3.3.4). Catalysed by protoporphyrinogen/coproporphyrinogen III oxidase: Ppox (117210751).
8. Protoporphyrin <=> Heme. Protoporphyrin + Fe2+ <=> Heme + 2 H+ (R00310, EC 4.98.1.1). Catalysed by protoporphyrin/coproporphyrin ferrochelatase: FeCH (117215788).

## Ubiquinone biosynthesis, eukaryotes, 4-hydroxybenzoate + polyprenyl-PP => ubiquinone (module M00128, complete in this genome)
1. 4-Hydroxybenzoate + all-trans-Polyprenyl diphosphate <=> 4-Hydroxy-3-polyprenylbenzoate. all-trans-Polyprenyl diphosphate + 4-Hydroxybenzoate <=> 4-Hydroxy-3-polyprenylbenzoate + Diphosphate (R05000, EC 2.5.1.39). Catalysed by 4-hydroxybenzoate polyprenyltransferase: Coq2 (117213617).
2. 4-Hydroxy-3-polyprenylbenzoate <=> 3,4-Dihydroxy-5-polyprenylbenzoate. 4-Hydroxy-3-polyprenylbenzoate + 2 Reduced [2Fe-2S] ferredoxin + Oxygen + 2 H+ <=> 3,4-Dihydroxy-5-polyprenylbenzoate + 2 Oxidized [2Fe-2S] ferredoxin + H2O (R08770, EC 1.14.15.45). Catalysed by 4-hydroxy-3-polyprenylbenzoate 5-hydroxylase / 2-methoxy-6-polyprenylphenol 4-hydroxylase: Coq6 (117205058).
3. 3,4-Dihydroxy-5-polyprenylbenzoate <=> 3-Methoxy-4-hydroxy-5-polyprenylbenzoate. 3,4-Dihydroxy-5-polyprenylbenzoate + S-Adenosyl-L-methionine <=> 3-Methoxy-4-hydroxy-5-polyprenylbenzoate + S-Adenosyl-L-homocysteine (R08771, EC 2.1.1.114). Catalysed by polyprenyldihydroxybenzoate methyltransferase / 3-demethylubiquinol 3-O-methyltransferase: Coq3 (117214288).
4. 3-Methoxy-4-hydroxy-5-polyprenylbenzoate <=> 2-Polyprenyl-6-methoxyphenol. 3-Methoxy-4-hydroxy-5-polyprenylbenzoate <=> 2-Polyprenyl-6-methoxyphenol + CO2 (R08772, EC 4.1.1.130). Catalysed by 4-hydroxy-3-methoxy-5-polyprenylbenzoate decarboxylase: 117211623.
5. 2-Polyprenyl-6-methoxyphenol <=> 2-Methoxy-6-all-trans-polyprenyl-1,4-benzoquinol. 2-Polyprenyl-6-methoxyphenol + 2 Reduced [2Fe-2S] ferredoxin + Oxygen + 2 H+ <=> 2-Methoxy-6-all-trans-polyprenyl-1,4-benzoquinol + 2 Oxidized [2Fe-2S] ferredoxin + H2O (R13426, EC 1.14.15.46). Catalysed by 4-hydroxy-3-polyprenylbenzoate 5-hydroxylase / 2-methoxy-6-polyprenylphenol 4-hydroxylase: Coq6.
6. 2-Methoxy-6-all-trans-polyprenyl-1,4-benzoquinol <=> 5-Methoxy-2-methyl-3-(all-trans-polyprenyl)benzene-1,4-diol. S-Adenosyl-L-methionine + 2-Methoxy-6-all-trans-polyprenyl-1,4-benzoquinol <=> S-Adenosyl-L-homocysteine + 5-Methoxy-2-methyl-3-(all-trans-polyprenyl)benzene-1,4-diol (R09737, EC 2.1.1.201). Catalysed by 2-methoxy-6-polyprenyl-1,4-benzoquinol methylase: Coq5 (117207085).
7. 5-Methoxy-2-methyl-3-(all-trans-polyprenyl)benzene-1,4-diol => 2-Polyprenyl-3-methyl-6-methoxy-1,4-benzoquinone. Reaction R13456. No gene is listed for this step.
8. 2-Polyprenyl-3-methyl-6-methoxy-1,4-benzoquinone <=> 2-Polyprenyl-3-methyl-5-hydroxy-6-methoxy-1,4-benzoquinone. 2-Polyprenyl-3-methyl-6-methoxy-1,4-benzoquinone + NADH + Oxygen <=> 2-Polyprenyl-3-methyl-5-hydroxy-6-methoxy-1,4-benzoquinone + NAD+ + H2O (R13408, EC 1.14.13.253). Catalysed by 3-demethoxyubiquinone 3-hydroxylase (NADH): Coq7 (117210928).
9. 2-Polyprenyl-3-methyl-5-hydroxy-6-methoxy-1,4-benzoquinone <=> Ubiquinone. 2-Polyprenyl-3-methyl-5-hydroxy-6-methoxy-1,4-benzoquinone + S-Adenosyl-L-methionine <=> Ubiquinone + S-Adenosyl-L-homocysteine (R08781, EC 2.1.1.64). Catalysed by polyprenyldihydroxybenzoate methyltransferase / 3-demethylubiquinol 3-O-methyltransferase: Coq3.

## Malonate semialdehyde pathway, propanoyl-CoA => acetyl-CoA (module M00013, complete in this genome)
1. Propanoyl-CoA <=> Propenoyl-CoA. Electron-transferring flavoprotein + Propanoyl-CoA <=> Reduced electron-transferring flavoprotein + Propenoyl-CoA (R04432, EC 1.3.8.1). Catalysed by butyryl-CoA dehydrogenase: Arc42. Alternatively: Propanoyl-CoA + Oxygen <=> Propenoyl-CoA + Hydrogen peroxide (R12356, EC 1.3.3.6). Catalysed by acyl-CoA oxidase: 117205742, 117205743, 117205744, 117212094.
2. Propenoyl-CoA <=> 3-Hydroxypropionyl-CoA. 3-Hydroxypropionyl-CoA <=> Propenoyl-CoA + H2O (R03045, EC 4.2.1.17). Catalysed by enoyl-CoA hydratase: Echs1; enoyl-CoA hydratase / long-chain 3-hydroxyacyl-CoA dehydrogenase: Mtpalpha.
3. 3-Hydroxypropionyl-CoA <=> 3-Hydroxypropanoate. 3-Hydroxypropanoate + CoA <=> 3-Hydroxypropionyl-CoA + H2O (R03158, EC 3.1.2.4). Catalysed by 3-hydroxyisobutyryl-CoA hydrolase: Hibch (117208849).
4. 3-Hydroxypropanoate <=> 3-Oxopropanoate. 3-Hydroxypropanoate + NAD+ <=> 3-Oxopropanoate + NADH + H+ (R01608, EC 1.1.1.59). Catalysed by 3-hydroxyisobutyrate/3-hydroxypropionate dehydrogenase: 117215875.
5. 3-Oxopropanoate <=> Acetyl-CoA. 3-Oxopropanoate + CoA + NAD+ <=> Acetyl-CoA + CO2 + NADH + H+ (R00705, EC 1.2.1.18, 1.2.1.27). Catalysed by malonate-semialdehyde dehydrogenase (acetylating) / methylmalonate-semialdehyde dehydrogenase: 117213477. Alternatively: 3-Oxopropanoate + CoA + NADP+ <=> Acetyl-CoA + CO2 + NADPH + H+ (R00706, EC 1.2.1.18). Catalysed by malonate-semialdehyde dehydrogenase (acetylating) / methylmalonate-semialdehyde dehydrogenase: 117213477.

## C5 isoprenoid biosynthesis, mevalonate pathway (module M00095, complete in this genome)
1. Acetyl-CoA <=> Acetoacetyl-CoA. Reaction R00238 (Acat2, Acat1, yip2, Mtpbeta), as in step 28 of module M00087.
2. Acetoacetyl-CoA + Acetyl-CoA <=> (S)-3-Hydroxy-3-methylglutaryl-CoA. (S)-3-Hydroxy-3-methylglutaryl-CoA + CoA <=> Acetyl-CoA + H2O + Acetoacetyl-CoA (R01978, EC 2.3.3.10). Catalysed by hydroxymethylglutaryl-CoA synthase: Hmgs (117213065).
3. (S)-3-Hydroxy-3-methylglutaryl-CoA <=> (R)-Mevalonate. (R)-Mevalonate + CoA + 2 NADP+ <=> (S)-3-Hydroxy-3-methylglutaryl-CoA + 2 NADPH + 2 H+ (R02082, EC 1.1.1.34). Catalysed by hydroxymethylglutaryl-CoA reductase (NADPH): Hmgcr (117212391).
4. (R)-Mevalonate <=> (R)-5-Phosphomevalonate. ATP + (R)-Mevalonate <=> ADP + (R)-5-Phosphomevalonate (R02245, EC 2.7.1.36). Catalysed by mevalonate kinase: 117215372.
5. (R)-5-Phosphomevalonate <=> (R)-5-Diphosphomevalonate. ATP + (R)-5-Phosphomevalonate <=> ADP + (R)-5-Diphosphomevalonate (R03245, EC 2.7.4.2). Catalysed by phosphomevalonate kinase: Pmvk (117210528).
6. (R)-5-Diphosphomevalonate <=> Isopentenyl diphosphate. ATP + (R)-5-Diphosphomevalonate <=> ADP + Orthophosphate + Isopentenyl diphosphate + CO2 (R01121, EC 4.1.1.33). Catalysed by diphosphomevalonate decarboxylase: Mvd (117211736).
7. Isopentenyl diphosphate <=> Dimethylallyl diphosphate (R01123, EC 5.3.3.2). Catalysed by isopentenyl-diphosphate Delta-isomerase: Idi (117212006).

## Juvenile hormone biosynthesis, insects, farnesyl-PP => juvenile hormone III (module M01047, complete in this genome)
1. trans,trans-Farnesyl diphosphate <=> (2E,6E)-Farnesol. trans,trans-Farnesyl diphosphate + 2 H2O <=> (2E,6E)-Farnesol + 2 Orthophosphate (R08144, EC 3.1.3.-). Catalysed by farnesyl diphosphate phosphatase: 117216771.
2. (2E,6E)-Farnesol <=> 2-trans,6-trans-Farnesal. (2E,6E)-Farnesol + NADP+ <=> 2-trans,6-trans-Farnesal + NADPH + H+ (R03264, EC 1.1.1.216). Catalysed by NADP+-dependent farnesol dehydrogenase: 117205472, 117205473, 117205509, 117205511, 117205512, 117205729, 117216216.
3. 2-trans,6-trans-Farnesal <=> Farnesoic acid. 2-trans,6-trans-Farnesal + NAD+ + H2O <=> Farnesoic acid + NADH + H+ (R08146, EC 1.2.1.3). Catalysed by aldehyde dehydrogenase (NAD+): 117209568, Aldh (117215818).
4. Farnesoic acid <=> Methyl farnesoate. Farnesoic acid + S-Adenosyl-L-methionine <=> Methyl farnesoate + S-Adenosyl-L-homocysteine (R08147, EC 2.1.1.325). Catalysed by juvenile hormone-III synthase: jhamt (117212320).
5. Methyl farnesoate <=> Juvenile hormone III. Methyl farnesoate + [Reduced NADPH---hemoprotein reductase] + Oxygen <=> Juvenile hormone III + [Oxidized NADPH---hemoprotein reductase] + H2O (R08148, EC 1.14.14.127). Catalysed by methyl farnesoate epoxidase / farnesoate epoxidase: 117211650.
6. From the product of step 3: Farnesoic acid <=> Juvenile hormone III acid. Farnesoic acid + [Reduced NADPH---hemoprotein reductase] + Oxygen <=> Juvenile hormone III acid + [Oxidized NADPH---hemoprotein reductase] + H2O (R10925, EC 1.14.14.128). Catalysed by methyl farnesoate epoxidase / farnesoate epoxidase: 117211650.
7. Juvenile hormone III acid <=> Juvenile hormone III. Juvenile hormone III acid + S-Adenosyl-L-methionine <=> Juvenile hormone III + S-Adenosyl-L-homocysteine (R08151, EC 2.1.1.325). Catalysed by juvenile hormone-III synthase: jhamt.

## Pyrimidine degradation, uracil => beta-alanine, thymine => 3-aminoisobutanoate (module M00046, complete in this genome)
1. Uracil <=> 5,6-Dihydrouracil. 5,6-Dihydrouracil + NADP+ <=> Uracil + NADPH + H+ (R00978, EC 1.3.1.2). Catalysed by dihydropyrimidine dehydrogenase (NADP+): su(r) (117209555).
2. 5,6-Dihydrouracil <=> 3-Ureidopropionate. 5,6-Dihydrouracil + H2O <=> 3-Ureidopropionate (R02269, EC 3.5.2.2). Catalysed by dihydropyrimidinase: CRMP (117206808).
3. 3-Ureidopropionate <=> beta-Alanine. 3-Ureidopropionate + H2O <=> beta-Alanine + CO2 + Ammonia (R00905, EC 3.5.1.6). Catalysed by beta-ureidopropionase: pyd3 (117214243).
4. New starting compound: Thymine <=> (R)-5,6-Dihydrothymine. (R)-5,6-Dihydrothymine + NADP+ <=> Thymine + NADPH + H+ (R01415, EC 1.3.1.2). Catalysed by dihydropyrimidine dehydrogenase (NADP+): su(r).
5. (R)-5,6-Dihydrothymine <=> (R)-3-Ureidoisobutyrate. (R)-5,6-Dihydrothymine + H2O <=> (R)-3-Ureidoisobutyrate (R03055, EC 3.5.2.2). Catalysed by dihydropyrimidinase: CRMP.
6. (R)-3-Ureidoisobutyrate <=> (R)-3-Amino-2-methylpropanoate. (R)-3-Ureidoisobutyrate + H2O <=> (R)-3-Amino-2-methylpropanoate + CO2 + Ammonia (R04666, EC 3.5.1.6). Catalysed by beta-ureidopropionase: pyd3.

## Tetrahydrobiopterin biosynthesis, GTP => BH4 (module M00842, complete in this genome)
1. GTP <=> Formamidopyrimidine nucleoside triphosphate. GTP + H2O <=> Formamidopyrimidine nucleoside triphosphate (R00428, EC 3.5.4.16). Catalysed by GTP cyclohydrolase IA: Pu (117206731).
2. Formamidopyrimidine nucleoside triphosphate <=> 2,5-Diaminopyrimidine nucleoside triphosphate. Formamidopyrimidine nucleoside triphosphate + H2O <=> 2,5-Diaminopyrimidine nucleoside triphosphate + Formate (R05046, EC 3.5.4.16). Catalysed by GTP cyclohydrolase IA: Pu.
3. 2,5-Diaminopyrimidine nucleoside triphosphate <=> 2,5-Diamino-6-(5'-triphosphoryl-3',4'-trihydroxy-2'-oxopentyl)-amino-4-oxopyrimidine (R05048, EC 3.5.4.16). Catalysed by GTP cyclohydrolase IA: Pu.
4. 2,5-Diamino-6-(5'-triphosphoryl-3',4'-trihydroxy-2'-oxopentyl)-amino-4-oxopyrimidine <=> 7,8-Dihydroneopterin 3'-triphosphate. 7,8-Dihydroneopterin 3'-triphosphate + H2O <=> 2,5-Diamino-6-(5'-triphosphoryl-3',4'-trihydroxy-2'-oxopentyl)-amino-4-oxopyrimidine (R04639, EC 3.5.4.16). Catalysed by GTP cyclohydrolase IA: Pu.
5. 7,8-Dihydroneopterin 3'-triphosphate <=> 6-Pyruvoyltetrahydropterin. 7,8-Dihydroneopterin 3'-triphosphate <=> 6-Pyruvoyltetrahydropterin + Triphosphate (R04286, EC 4.2.3.12). Catalysed by 6-pyruvoyltetrahydropterin/6-carboxytetrahydropterin synthase: purple (117212411).
6. 6-Pyruvoyltetrahydropterin <=> Tetrahydrobiopterin. Tetrahydrobiopterin + 2 NADP+ <=> 6-Pyruvoyltetrahydropterin + 2 NADPH + 2 H+ (R08208, EC 1.1.1.153). Catalysed by sepiapterin reductase: Sptr (117210063).

## Guanine ribonucleotide biosynthesis, IMP => GDP,GTP (module M00050, complete in this genome)
1. IMP <=> Xanthosine 5'-phosphate. IMP + NAD+ + H2O <=> Xanthosine 5'-phosphate + NADH + H+ (R01130, EC 1.1.1.205). Catalysed by IMP dehydrogenase: ras (117205112), 117213047.
2. Xanthosine 5'-phosphate <=> GMP. ATP + Xanthosine 5'-phosphate + Ammonia <=> AMP + Diphosphate + GMP (R01230, EC 6.3.5.2). Catalysed by GMP synthase (glutamine-hydrolysing): bur (117216300). Alternatively: ATP + Xanthosine 5'-phosphate + L-Glutamine + H2O <=> AMP + Diphosphate + GMP + L-Glutamate (R01231, EC 6.3.5.2). Catalysed by GMP synthase (glutamine-hydrolysing): bur.
3. GMP <=> GDP. ATP + GMP <=> ADP + GDP (R00332, EC 2.7.4.8). Catalysed by guanylate kinase: 117204981.
4. GDP <=> GTP. ATP + GDP <=> ADP + GTP (R00330, EC 2.7.4.6). Catalysed by nucleoside-diphosphate kinase: awd, nmdyn-D7, 117210690.

## Pyrimidine ribonucleotide biosynthesis, UMP => UDP/UTP,CDP/CTP (module M00052, complete in this genome)
1. UMP <=> UDP. ATP + UMP <=> ADP + UDP (R00158, EC 2.7.4.14). Catalysed by UMP-CMP kinase: Dak1 (117213620).
2. UDP <=> UTP. ATP + UDP <=> ADP + UTP (R00156, EC 2.7.4.6). Catalysed by nucleoside-diphosphate kinase: awd, nmdyn-D7, 117210690.
3. UTP <=> CTP. ATP + UTP + Ammonia <=> ADP + Orthophosphate + CTP (R00571, EC 6.3.4.2). Catalysed by CTP synthase: Ctps (117215514). Alternatively: ATP + UTP + L-Glutamine + H2O <=> ADP + Orthophosphate + CTP + L-Glutamate (R00573, EC 6.3.4.2). Catalysed by CTP synthase: Ctps.
4. CTP <=> CDP. ATP + CDP <=> ADP + CTP (R00570, EC 2.7.4.6). Catalysed by nucleoside-diphosphate kinase: awd, nmdyn-D7, 117210690.

## C1-unit interconversion, eukaryotes (module M00141, complete in this genome)
1. Tetrahydrofolate <=> 5,10-Methylenetetrahydrofolate. 5,10-Methylenetetrahydrofolate + Glycine + H2O <=> Tetrahydrofolate + L-Serine (R00945, EC 2.1.2.1). Catalysed by glycine hydroxymethyltransferase: Shmt (117214531).
2. 5,10-Methylenetetrahydrofolate <=> 5,10-Methenyltetrahydrofolate. 5,10-Methylenetetrahydrofolate + NADP+ <=> 5,10-Methenyltetrahydrofolate + NADPH (R01220, EC 1.5.1.5). Catalysed by methylenetetrahydrofolate dehydrogenase (NADP+) / methenyltetrahydrofolate cyclohydrolase / formyltetrahydrofolate synthetase: pug (117211293). Alternatively: 5,10-Methylenetetrahydrofolate + NAD+ <=> 5,10-Methenyltetrahydrofolate + NADH (R01218, EC 1.5.1.15). Catalysed by methylenetetrahydrofolate dehydrogenase(NAD+) / 5,10-methenyltetrahydrofolate cyclohydrolase: Nmdmc (117208799).
3. 5,10-Methenyltetrahydrofolate <=> 10-Formyltetrahydrofolate. 5,10-Methenyltetrahydrofolate + H2O <=> 10-Formyltetrahydrofolate + H+ (R01655, EC 3.5.4.9). Catalysed by methylenetetrahydrofolate dehydrogenase (NADP+) / methenyltetrahydrofolate cyclohydrolase / formyltetrahydrofolate synthetase: pug; methylenetetrahydrofolate dehydrogenase(NAD+) / 5,10-methenyltetrahydrofolate cyclohydrolase: Nmdmc.
4. 10-Formyltetrahydrofolate <=> Tetrahydrofolate. Tetrahydrofolate + Formate + ATP <=> ADP + Orthophosphate + 10-Formyltetrahydrofolate (R00943, EC 6.3.4.3). Catalysed by methylenetetrahydrofolate dehydrogenase (NADP+) / methenyltetrahydrofolate cyclohydrolase / formyltetrahydrofolate synthetase: pug.

## Tyrosine degradation, tyrosine => homogentisate (module M00044, complete in this genome)
1. L-Tyrosine <=> 3-(4-Hydroxyphenyl)pyruvate. L-Tyrosine + 2-Oxoglutarate <=> 3-(4-Hydroxyphenyl)pyruvate + L-Glutamate (R00734, EC 2.6.1.1, 2.6.1.5). Catalysed by tyrosine aminotransferase: Tat (117206389); aspartate aminotransferase, cytoplasmic: Got1 (117205644); aspartate aminotransferase, mitochondrial: Got2 (117210710).
2. 3-(4-Hydroxyphenyl)pyruvate <=> Homogentisate. 3-(4-Hydroxyphenyl)pyruvate + Oxygen <=> Homogentisate + CO2 (R02521, EC 1.13.11.27). Catalysed by 4-hydroxyphenylpyruvate dioxygenase: Hpd (117207273).
3. Homogentisate <=> 4-Maleylacetoacetate. Homogentisate + Oxygen <=> 4-Maleylacetoacetate (R02519, EC 1.13.11.5). Catalysed by homogentisate 1,2-dioxygenase: hgo (117208164).
4. 4-Maleylacetoacetate <=> 4-Fumarylacetoacetate (R03181, EC 5.2.1.2). Catalysed by maleylacetoacetate isomerase: 117207605.
5. 4-Fumarylacetoacetate <=> Acetoacetate + Fumarate. Acetoacetate + Fumarate <=> 4-Fumarylacetoacetate + H2O (R01364, EC 3.7.1.2). Catalysed by fumarylacetoacetase: Faa (117216403).

## Coenzyme A biosynthesis, pantothenate => CoA (module M00120, complete in this genome)
1. Pantothenate <=> D-4'-Phosphopantothenate. ATP + Pantothenate <=> ADP + D-4'-Phosphopantothenate (R03018, EC 2.7.1.33). Catalysed by type II pantothenate kinase: fbl (117205736).
